Cardiolipin Biosynthesis CL(i-13:0/14:0/18:0/i-19:0) (PW316167)

Organism: Mus musculus
Category: Metabolic
Propagated by homology from PW233115

Description
Cardiolipin (CL) is an important component of the inner mitochondrial membrane where it constitutes about 20% of the total lipid composition. It is essential for the optimal function of numerous enzymes that are involved in mitochondrial energy metabolism (Wikipedia). Cardiolipin biosynthesis occurs mainly in the mitochondria, but there also exists an alternative synthesis route for CDP-diacylglycerol that takes place in the endoplasmic reticulum. This second route may supplement this pathway. All membrane-localized enzymes are coloured dark green in the image. First, dihydroxyacetone phosphate (or glycerone phosphate) from glycolysis is used by the cytosolic enzyme glycerol-3-phosphate dehydrogenase [NAD(+)] to synthesize sn-glycerol 3-phosphate. Second, the mitochondrial outer membrane enzyme glycerol-3-phosphate acyltransferase esterifies an acyl-group to the sn-1 position of sn-glycerol 3-phosphate to form 1-acyl-sn-glycerol 3-phosphate (lysophosphatidic acid or LPA). Third, the enzyme 1-acyl-sn-glycerol-3-phosphate acyltransferase converts LPA into phosphatidic acid (PA or 1,2-diacyl-sn-glycerol 3-phosphate) by esterifying an acyl-group to the sn-2 position of the glycerol backbone. PA is then transferred to the inner mitochondrial membrane to continue cardiolipin synthesis. Fourth, magnesium-dependent phosphatidate cytidylyltransferase catalyzes the conversion of PA into CDP-diacylglycerol. Fifth, CDP-diacylglycerol--glycerol-3-phosphate 3-phosphatidyltransferase synthesizes phosphatidylglycerophosphate (PGP). Sixth, phosphatidylglycerophosphatase and protein-tyrosine phosphatase dephosphorylates PGP to form phosphatidylglycerol (PG). Last, cardiolipin synthase catalyzes the synthesis of cardiolipin by transferring a phosphatidyl group from a second CDP-diacylglycerol to PG. It requires a divalent metal cation cofactor.